Ascorbate and aldarate metabolism in Blautia wexlerae DSM 19850
Subsystem of 1121115.15 (emmamglass/ProbioticsAndWomensHealth), a genome-scale metabolic model of Blautia wexlerae DSM 19850. It holds 3 reactions and 3 genes.
The model file names no subsystems; reactions are grouped by the subsystem or pathway that their identifiers have in BiGG, VMH, KEGG or MetaCyc, so a group may be only a fragment of its pathway.
The model names genes by KEGG entries, such as blab:EYS05_02130. These are probably homologs, not this organism's own genes.

- Glucurone + 2 H2O + NAD <-> D-Glucarate + NADH + 3 H+ in the cytosol. D-Glucuronolactone:NAD+ oxidoreductase (EC 1.2.1.3), encoded by blab:EYS05_02130.
- L-Ascorbate + Protein N-pros-phosphohistidine <-> L-Ascorbate 6-phosphate + Protein histidine in the cytosol. rxn07486 (EC 2.7.1.69), encoded by bprl:CL2_28400.
- H2O + L-Ascorbate 6-phosphate <-> 3-keto-L-gulonate-6-phosphate in the cytosol. L-ascorbate 6-phosphate lactonase (EC 3.1.1.-), encoded by bprl:CL2_28450.

Genes: blab:EYS05_02130, bprl:CL2_28400, bprl:CL2_28450